A KEGG organism pathway
Organism: Salmonella enterica subsp. enterica serovar Heidelberg 41578 (Prokaryotes > Bacteria > Enterobacteria > Salmonella)
Projected from a reference pathway through KEGG orthologs, so not all of it need apply to this organism.

Reaction sequence 1
1) L-Lysine => Cadaverine. L-Lysine <=> Cadaverine + CO2 (R00462, EC 4.1.1.18). Catalysed by lysine decarboxylase: SEEH1578_10290, SEEH1578_22120.
2) Cadaverine => 5-Aminopentanal. Cadaverine + 2-Oxoglutarate <=> 5-Aminopentanal + L-Glutamate (R12214, EC 2.6.1.82). Catalysed by putrescine aminotransferase: SEEH1578_02230.
3) 5-Aminopentanal => 5-Aminopentanoate. 5-Aminopentanal + NAD+ + H2O <=> 5-Aminopentanoate + NADH + H+ (R12215, EC 1.2.1.19). Catalysed by aminobutyraldehyde dehydrogenase: SEEH1578_17235.
4) 5-Aminopentanoate <=> 5-Oxopentanoate. 5-Aminopentanoate + 2-Oxoglutarate <=> 5-Oxopentanoate + L-Glutamate (R02274, EC 2.6.1.48). Catalysed by 4-aminobutyrate aminotransferase / (S)-3-amino-2-methylpropionate transaminase / 5-aminovalerate transaminase: SEEH1578_22770.
5) 5-Oxopentanoate <=> Glutarate. 5-Oxopentanoate + NAD+ + H2O <=> Glutarate + NADH + H+ (R02401, EC 1.2.1.20). Catalysed by succinate-semialdehyde dehydrogenase / glutarate-semialdehyde dehydrogenase: SEEH1578_08655, gabD (SEEH1578_22765).
6) Glutarate + 2-Oxoglutarate => (S)-2-Hydroxyglutarate + Succinate. Glutarate + 2-Oxoglutarate + Oxygen <=> (S)-2-Hydroxyglutarate + Succinate + CO2 (R12216, EC 1.14.11.64). Catalysed by glutarate dioxygenase: SEEH1578_22755.
7) (S)-2-Hydroxyglutarate => 2-Oxoglutarate. (S)-2-Hydroxyglutarate + Quinone <=> 2-Oxoglutarate + Hydroquinone (R12217, EC 1.1.5.13). Catalysed by (S)-2-hydroxyglutarate dehydrogenase: SEEH1578_22760.

Reaction sequence 2 (genes listed for only part of it)
1) L-Lysine => 5-Aminopentanamide. Reaction R00449. No gene is listed for this step.
2) 5-Aminopentanamide => 5-Aminopentanoate. Reaction R02273. No gene is listed for this step.
3) 5-Aminopentanoate <=> 5-Oxopentanoate. Reaction R02274 (SEEH1578_22770), as in step 4 of reaction sequence 1.
4) 5-Oxopentanoate <=> Glutarate. Reaction R02401 (SEEH1578_08655, gabD), as in step 5 of reaction sequence 1.
5) Glutarate + 2-Oxoglutarate => (S)-2-Hydroxyglutarate + Succinate. Reaction R12216 (SEEH1578_22755), as in step 6 of reaction sequence 1.
6) (S)-2-Hydroxyglutarate => 2-Oxoglutarate. Reaction R12217 (SEEH1578_22760), as in step 7 of reaction sequence 1.
7) From the product of step 4: Glutarate => Glutaryl-CoA. Reaction R13035. No gene is listed for this step.
8) Glutaryl-CoA => Crotonoyl-CoA. Reaction R02488. No gene is listed for this step.
9) Crotonoyl-CoA => (S)-3-Hydroxybutanoyl-CoA. (S)-3-Hydroxybutanoyl-CoA <=> Crotonoyl-CoA + H2O (R03026, EC 4.2.1.17). Catalysed by 3-hydroxyacyl-CoA dehydrogenase / enoyl-CoA hydratase / 3-hydroxybutyryl-CoA epimerase: fadJ (SEEH1578_21215); 3-hydroxyacyl-CoA dehydrogenase / enoyl-CoA hydratase / 3-hydroxybutyryl-CoA epimerase / enoyl-CoA isomerase: fadB (SEEH1578_05995).
10) (S)-3-Hydroxybutanoyl-CoA <=> Acetoacetyl-CoA. (S)-3-Hydroxybutanoyl-CoA + NAD+ <=> Acetoacetyl-CoA + NADH + H+ (R01975, EC 1.1.1.35). Catalysed by 3-hydroxyacyl-CoA dehydrogenase / enoyl-CoA hydratase / 3-hydroxybutyryl-CoA epimerase: fadJ; 3-hydroxyacyl-CoA dehydrogenase / enoyl-CoA hydratase / 3-hydroxybutyryl-CoA epimerase / enoyl-CoA isomerase: fadB.
11) Acetoacetyl-CoA => Acetyl-CoA. 2 Acetyl-CoA <=> CoA + Acetoacetyl-CoA (R00238, EC 2.3.1.9). Catalysed by acetyl-CoA C-acetyltransferase: SEEH1578_01150.

Further reactions
  L-Lysine <=> D-Lysine (R00460, EC 5.1.1.10). Catalysed by amino-acid racemase: SEEH1578_01130.
  2-Oxoadipate => (R)-2-Hydroxyglutarate. 2-Oxoadipate + Oxygen <=> (R)-2-Hydroxyglutarate + CO2 (R13011, EC 1.13.11.93). Catalysed by 2-oxoadipate dioxygenase/decarboxylase: SEEH1578_17365.
  (R)-2-Hydroxyglutarate <=> 2-Oxoglutarate (R13036, EC 1.1.-.-). Catalysed by (R)-2-hydroxyglutarate dehydrogenase: SEEH1578_16050.
  [Dihydrolipoyllysine-residue succinyltransferase] S-glutaryldihydrolipoyllysine => Glutaryl-CoA. Glutaryl-CoA + Enzyme N6-(dihydrolipoyl)lysine <=> CoA + [Dihydrolipoyllysine-residue succinyltransferase] S-glutaryldihydrolipoyllysine (R02571, EC 2.3.1.61). Catalysed by 2-oxoglutarate dehydrogenase E2 component (dihydrolipoamide succinyltransferase): SEEH1578_13085.
  Enzyme N6-(dihydrolipoyl)lysine => Enzyme N6-(lipoyl)lysine. Enzyme N6-(dihydrolipoyl)lysine + NAD+ <=> Enzyme N6-(lipoyl)lysine + NADH + H+ (R07618, EC 1.8.1.4). Catalysed by dihydrolipoyl dehydrogenase: SEEH1578_09810.
  D-Lysine => Cadaverine. D-Lysine <=> Cadaverine + CO2 (R12305, EC 4.1.1.116). Catalysed by D-ornithine/D-lysine decarboxylase: SEEH1578_21075.

Name of this pathway: Lysine degradation - Salmonella enterica subsp. enterica serovar Heidelberg 41578
KEGG pathway seeh00310
Class: Metabolism > Amino acid metabolism

Modules complete in this genome
  Lysine degradation, bacteria, L-lysine => succinate (M00956)
